One subsystem of Bacillus_subtilis_subsp._subtilis_str._168_SEED_model (yw595/SEED), a genome-scale metabolic model of Bacillus subtilis subsp. subtilis str. 168: 12 reactions and 12 genes.
The model file names no subsystems; reactions are grouped by the subsystem or pathway that their identifiers have in BiGG, VMH, KEGG or MetaCyc, so a group may be only a fragment of its pathway.

reaction | equation | compartment | EC | gene rule | PMID
N-Acetyl-D-glucosamine-6-phosphate amidohydrolase | H2O + N-Acetyl-D-glucosamine 6-phosphate ⇌ Acetate + D-Glucosamine phosphate | cytosol | 3.5.1.25 | peg.3507 | -
D-Glucosamine-6-phosphate ketol-isomerase(deaminating) | H2O + D-Glucosamine phosphate → NH3 + D-fructose-6-phosphate | cytosol | 3.5.99.6 | (peg.3508) or (peg.237) | -
D-Glucosamine 1-phosphate 1,6-phosphomutase | D-Glucosamine1-phosphate ⇌ D-Glucosamine phosphate | cytosol | 5.4.2.2 | peg.177 | -
Acetyl-CoA:D-glucosamine-1-phosphate N-acetyltransferase | Acetyl-CoA + D-Glucosamine1-phosphate → CoA + H+ + N-Acetyl-D-glucosamine1-phosphate | cytosol | 2.3.1.4 | peg.50 | -
UTP:N-acetyl-alpha-D-glucosamine-1-phosphate uridylyltransferase | UTP + N-Acetyl-D-glucosamine1-phosphate ⇌ PPi + UDP-N-acetylglucosamine | cytosol | 2.7.7.23 | peg.50 | -
UDP-N-acetyl-D-glucosamine 2-epimerase | UDP-N-acetylglucosamine ⇌ UDP-N-acetyl-D-mannosamine | cytosol | 5.1.3.14 | peg.3572 | -
UDP-N-acetyl-D-glucosamine 2-epimerase | H2O + UDP-N-acetylglucosamine ⇌ UDP + N-Acetyl-D-mannosamine | cytosol | 5.1.3.14 | peg.3572 | -
N-Acetylneuraminate pyruvate-lyase (pyruvate-phosphorylating) | H2O + Phosphoenolpyruvate + N-Acetyl-D-mannosamine → Phosphate + H+ + Neu5Ac | cytosol | 2.5.1.56 | unknown gene | -
UDP-N-acetyl-D-glucosamine 4-epimerase | UDP-N-acetylglucosamine ⇌ UDP-N-acetyl-D-galactosamine | cytosol | 5.1.3.7 | (peg.3891) or (peg.3090) | -
Phosphoenolpyruvate:UDP-N-acetyl-D-glucosamine | UDP-N-acetylglucosamine + Phosphoenolpyruvate ⇌ Phosphate + H+ + UDP-N-acetylglucosamine enolpyruvate | cytosol | 2.5.1.7 | (peg.3717) or (peg.3683) | -
UDP-N-acetylmuramate:NADP+ oxidoreductase | NADPH + H+ + UDP-N-acetylglucosamine enolpyruvate → NADP + UDP-MurNAc | cytosol | 1.1.1.158, 1.3.1.98 | peg.1525 | -
Hexosaminidase | H2O + Chitobiose ⇌ 2 N-Acetyl-D-glucosamine | cytosol | 3.2.1.52 | peg.3585 | -

Genes: peg.3507, peg.3508, peg.237, peg.177, peg.3572, peg.3891, peg.3090, peg.50, peg.3585, peg.3717, peg.3683, peg.1525

Subsystem: Amino sugar and nucleotide sugar metabolism